m-cresol degradation in an organism or community that the file does not name
Subsystem of C_acetobutylicum (DriesClose/Validation-PaRMMoSaHN), a genome-scale metabolic model of an organism or community that the file does not name. It holds 6 reactions and 4 genes.

1. cyclohexanol:NAD+ oxidoreductase (rxn01597_c0), EC 1.1.1.245
   H+ + NADH + Cyclohexanone ⇌ NAD + Hexalin  (cytosol)
   Genes: BCPNCO_18240
   KEGG R02229; MetaNetX MNXR107392

2. Phenylethylalcohol:NAD+ oxidoreductase (rxn01902_c0), EC 1.1.1.1
   NAD + 2-phenylethanol ⇌ H+ + NADH + alpha-Tolualdehyde  (cytosol)
   Genes: BCPNCO_17245 or BCPNCO_19285 or BCPNCO_19935
   KEGG R02611; MetaNetX MNXR95722

3. 4-Hydroxyphenylethanol:NAD+ oxidoreductase (rxn02996_c0), EC 1.1.1.1
   NAD + Tyrosol ⇌ H+ + NADH + 4-Hydroxyphenylacetaldehyde  (cytosol)
   Genes: BCPNCO_17245 or BCPNCO_19285 or BCPNCO_19935
   KEGG R04304; MetaNetX MNXR108795

4. p-Methylbenzaldehyde:NADP+ oxidoreductase (rxn03601_c0), EC 1.2.1.28
   H2O + NADP + p-Tolualdehyde ⇌ 2 H+ + NADPH + Toluate  (cytosol)
   KEGG R05289; MetaNetX MNXR109459

5. rxn03934 (rxn03934_c0), EC 1.2.1.28
   H2O + NADP + o-Tolualdehyde ⇌ 2 H+ + NADPH + o-Toluate  (cytosol)
   KEGG R05663; MetaNetX MNXR109745

6. rxn03935 (rxn03935_c0), EC 1.2.1.28
   H2O + NADP + m-Tolualdehyde ⇌ 2 H+ + NADPH + m-toluate  (cytosol)
   KEGG R05664; MetaNetX MNXR109746

Genes: BCPNCO_18240, BCPNCO_17245, BCPNCO_19285, BCPNCO_19935